SRR9206025.asm1 (Gibbons-Lab/2021_microbiome_course_data): Nucleotides
Organism: an organism or community that the file does not name
8 reactions and 7 genes.
The model file names no subsystems; reactions are grouped by the subsystem or pathway that their identifiers have in BiGG, VMH, KEGG or MetaCyc, so a group may be only a fragment of its pathway.

1. Adenylate kinase (d form)
   DAMP + DATP <=> 2 DADP  (cytosol)
   Genes: k141_97_201
   MetaNetX MNXR95454

2. ADPglucose diphosphatase, EC 3.6.1.13, 3.6.1.21, 3.6.1.9
   ADPglucose + H2O => AMP + D-Glucose 1-phosphate + 2 H+  (cytosol)
   KEGG R00951; MetaNetX MNXR95478

3. 3'-Phospho-5'-adenylyl sulfate 3'-phosphohydrolase, EC 3.1.3.7
   H2O + 3'-Phosphoadenylyl sulfate => Adenosine 5'-phosphosulfate + Phosphate  (cytosol)
   Genes: k141_126_29
   KEGG R00508; MetaNetX MNXR96322

4. Adenylate kinase
   CMP + CTP <=> 2 CDP  (cytosol)
   Genes: k141_97_201
   MetaNetX MNXR96876

5. Adenylate kinase
   CTP + DCMP <=> CDP + DCDP  (cytosol)
   Genes: k141_97_201
   MetaNetX MNXR97054

6. Nucleoside-diphosphatase (dUDP), EC 3.6.1.23
   DUDP + H2O => DUMP + H+ + Phosphate  (cytosol)
   Genes: k141_83_153
   MetaNetX MNXR101932

7. Nucleoside-diphosphate kinase (ATP dIDP), EC 2.7.4.6
   ATP + DIDP; 2'-deoxyinosine-5'-diphosphate(3-) <=> ADP + DITP(4-)  (cytosol)
   Genes: k141_28_47 or k141_97_201
   Rhea 30939, 30940; KEGG R03530; MetaNetX MNXR101934

8. Sulfate adenylyltransferase, EC 2.7.7.4
   ATP + H+ + Sulfate => Adenosine 5'-phosphosulfate + Diphosphate  (cytosol)
   Genes: k141_126_27 or (k141_126_25 and k141_126_26)
   Rhea 18133, 18134; KEGG R00529; MetaNetX MNXR104240

Genes: k141_97_201, k141_126_29, k141_83_153, k141_28_47, k141_126_27, k141_126_25, k141_126_26